A KEGG organism pathway
Organism: Lacticaseibacillus paracasei Zhang (Prokaryotes > Bacteria > Bacilli > Lacticaseibacillus)
Projected from a reference pathway through KEGG orthologs, so not all of it need apply to this organism.

[Reactions]
- Riboflavin => FMN. ATP + Riboflavin <=> ADP + FMN (R00549, EC 2.7.1.26). Catalysed by riboflavin kinase / FMN adenylyltransferase: LCAZH_1556.
- FMN => FAD. ATP + FMN <=> Diphosphate + FAD (R00161, EC 2.7.7.2). Catalysed by riboflavin kinase / FMN adenylyltransferase: LCAZH_1556.
- FMN => Reduced FMN. Reduced FMN + NADP+ <=> FMN + NADPH + H+ (R05706, EC 1.5.1.38). Catalysed by FMN reductase (NADPH): LCAZH_1868.
- Dimethylallyl diphosphate => Dimethylallyl phosphate. Dimethylallyl diphosphate + H2O <=> Dimethylallyl phosphate + Orthophosphate (R12896, EC 3.6.1.-). Catalysed by ADP-ribose diphosphatase: LCAZH_1278, LCAZH_1425.
- Prenol => Dimethylallyl phosphate. Prenol + ATP <=> Dimethylallyl phosphate + ADP (R12897, EC 2.7.1.-). Catalysed by hydroxyethylthiazole kinase: LCAZH_0347.

The pathway described above: Riboflavin metabolism - Lacticaseibacillus paracasei Zhang
KEGG pathway lcz00740
Class: Metabolism > Metabolism of cofactors and vitamins
